Nucleotide sugar metabolism in Helicobacter pylori NQ4110
Subsystem of AGORA2 Helicobacter pylori NQ4110, a genome-scale metabolic model of Helicobacter pylori NQ4110, version 2.01. It holds 4 reactions and 2 genes.
Reactions are grouped by the subsystem they have in other AGORA2 strains.

- D-Glucose 1-phosphate + GTP + H+ -> GDP-glucose + Diphosphate in the cytoplasm. GTP:alpha-D-glucose-1-phosphate guanylyltransferase, encoded by AYS32_RS02015.
- dTTP + D-Glucose 1-phosphate + H+ -> dTDP-glucose(2-) + Diphosphate in the cytoplasm. Glucose-1-Phosphate Thymidylyltransferase (EC 2.7.7.24), no gene assigned.
- dTDP-glucose(2-) -> dTDP-4-dehydro-6-deoxy-alpha-D-glucose(2-) + H2O in the cytoplasm. DTDPglucose 4, 6-Dehydratase (EC 4.2.1.46), no gene assigned.
- L-glutamate + UDP-4-ketopentose <-> 2-Oxoglutarate + UDP-4-amino-4-deoxy-L-arabinose in the cytoplasm. UDP-4-amino-4-deoxy-L-arabinose--oxoglutarate aminotransferase, encoded by WP_000657211.1.